One subsystem of KBase model GCF_001420915.1, a genome-scale metabolic model of Agarivorans gilvus: 4 reactions and 5 genes.
The model file names no subsystems; reactions are grouped by the subsystem or pathway that their identifiers have in BiGG, VMH, KEGG or MetaCyc, so a group may be only a fragment of its pathway.

1. Lactose galactohydrolase, EC 3.2.1.108, 3.2.1.23
   H2O + LACT ⇌ D-Glucose + Galactose  (cytosol)
   Genes: AR383_RS11830

2. Amylomaltase (maltohexaose), EC 2.4.1.25
   Maltose + Maltohexaose ⇌ D-Glucose + Maltoheptaose  (cytosol)
   Genes: AR383_RS02930

3. Acetyl-CoA:maltose O-acetyltransferase, EC 2.3.1.79
   Acetyl-CoA + Maltose → CoA + Acetyl-maltose  (cytosol)
   Genes: AR383_RS07950 and AR383_RS10250

4. Arbutin 6-phosphate glucohydrolase, EC 3.2.1.86
   H2O + Arbutin-6P ⇌ D-glucose-6-phosphate + Quinol  (cytosol)
   Genes: AR383_RS07655

Subsystem: Alternate Carbon Metabolism